Nitrogen cycle - Rhodopseudomonas sp. P1
KEGG pathway rhoe01310
Organism: Rhodopseudomonas sp. P1 (Prokaryotes > Bacteria > Alphaproteobacteria > Rhodopseudomonas)
The steps and any description are KEGG's general ones. This genome's genes are matched to them by orthology.
Only part of this genome's gene assignments is listed here.
Class: Pathway map

[Denitrification, nitrate => nitrogen (module M00529, partly present)]
1. Nitrate => Nitrite. Reaction R00798.
2. Nitrite => Nitric oxide. Nitric oxide + H2O + Ferricytochrome c <=> Nitrite + Ferrocytochrome c + H+ (R00783, EC 1.7.2.1). Catalysed by nitrite reductase (NO-forming): nirK (LRC39_20915). Alternatively: Nitric oxide + H2O + Oxidized azurin <=> Nitrite + Reduced azurin + H+ (R00785, EC 1.7.2.1). Catalysed by nitrite reductase (NO-forming): nirK.
3. Nitric oxide => Nitrous oxide. Reaction R00294.
4. Nitrous oxide => Nitrogen. Nitrogen + 2 Ferricytochrome c + H2O <=> Nitrous oxide + 2 Ferrocytochrome c + 2 H+ (R02804, EC 1.7.2.4). Catalysed by nitrous-oxide reductase: nosZ (LRC39_10540).

[Further reactions]
  Nitrogen => Ammonia. 16 ATP + Nitrogen + 8 Reduced ferredoxin + 8 H+ + 16 H2O <=> 16 Orthophosphate + 16 ADP + 8 Oxidized ferredoxin + 2 Ammonia + Hydrogen (R05185, EC 1.18.6.1). Catalysed by nitrogenase delta subunit: anfG (LRC39_07135).
